Fatty Acid Degradation in an organism or community that the file does not name
Subsystem of SRR9274971.asm1 (Gibbons-Lab/2021_microbiome_course_data), a genome-scale metabolic model of an organism or community that the file does not name. It holds 8 reactions and 14 genes.
The model file names no subsystems; reactions are grouped by the subsystem or pathway that their identifiers have in BiGG, VMH, KEGG or MetaCyc, so a group may be only a fragment of its pathway.

reaction | equation | compartment | EC | gene rule | PMID
ACOAD1: Acyl-CoA dehydrogenase (butanoyl-CoA) | Crotonoyl-CoA + H+ + NADH -> Butanoyl-CoA + NAD+ | cytosol | 1.3.1.44, 1.3.1.9, 1.3.99.2 | k141_526_5 | -
ACOAD2: Acyl-CoA dehydrogenase (hexanoyl-CoA) | H+ + Trans-Hex-2-enoyl-CoA + NADH <-> Hexanoyl-CoA (n-C6:0CoA) + NAD+ | cytosol | 1.3.1.44 | k141_1007_13 or k141_526_5 | -
ACOAD3: Acyl-CoA dehydrogenase (octanoyl-CoA) | NAD+ + Octanoyl-CoA (n-C8:0CoA) <-> H+ + NADH + Trans-Oct-2-enoyl-CoA | cytosol | 1.3.99.3 | k141_1007_13 or k141_526_5 | -
FACOAL140: Fatty acid  CoA ligase  tetradecanoate | ATP + CoA + Tetradecanoate (n-C14:0) -> AMP + Diphosphate + Tetradecanoyl-CoA (n-C14:0CoA) | cytosol | - | k141_1083_1 or k141_1100_2 or k141_227_4 or k141_258_1 or k141_622_3 or k141_680_35 or k141_680_40 or k141_680_92 or k141_912_16 | -
ACOAD6: Acyl-CoA dehydrogenase (tetradecanoyl-CoA) | NAD+ + Tetradecanoyl-CoA (n-C14:0CoA) <-> H+ + NADH + Trans-Tetradec-2-enoyl-CoA | cytosol | 1.3.99.3 | k141_1007_13 or k141_526_5 | -
HBCE: 3 hydroxyacyl CoA dehydratase  3 hydroxybutanoyl CoA | (S)-3-Hydroxybutanoyl-CoA <-> (R)-3-Hydroxybutyryl-CoA | cytosol | - | k141_885_5 | -
HBRCH: R hydroxy acyl CoA thioesterase  C40 | (R)-3-Hydroxybutyryl-CoA + H2O -> (R)-3-Hydroxybutanoate + CoA + H+ | cytosol | - | k141_748_2 | -
HBCH | (S)-3-Hydroxybutanoyl-CoA + 4 H+ -> Crotonyl-CoA + H2O | cytosol | - | k141_526_8 | -

Genes: k141_526_5, k141_1007_13, k141_1083_1, k141_1100_2, k141_227_4, k141_258_1, k141_622_3, k141_680_35, k141_680_40, k141_680_92, k141_912_16, k141_885_5, k141_526_8, k141_748_2